Pathway: Mycolic acid biosynthesis - Rhodopseudomonas palustris TIE-1
KEGG pathway rpt00074
Organism: Rhodopseudomonas palustris TIE-1 (Prokaryotes > Bacteria > Alphaproteobacteria > Rhodopseudomonas)
Genes are placed on KEGG's reference pathway by orthology. The organism may not use every step.
Class: Metabolism > Lipid metabolism

Mycolic acids are alpha-alkyl, beta-hydroxy long-chain fatty acids, which are essential components of the cell walls of mycobacteria and related bacteria such as Nocardia and Rhodococcus. The structures of mycolic acids are composed of a meromycolic chain and an alpha-branch. Functional groups and carbon chain lengths vary depending on the genus, species and strain levels of bacteria. Corynebacteria also synthesize mycolic acids, called corynomycolic acids, which are shorter and less modified than mycobacterial mycolic acids. In mycobacteria, the biosynthetic pathway starts with de novo synthesis and elongation of fatty acids by FAS I and FAS II, respectively. FAS II products undergo further elongation, desaturation and modification to produce meromycolic acids, while carboxylation of very-long-chain acyl-CoA further elongated by FAS I yields carboxyacyl-CoA (alpha-branch). Mycolic beta-ketoester formed by condensation of the activated meromycolic chain and the carboxylated acyl chain, upon reduction, leads to the mature mycolate, TMM (trehalose monomycolate). Mycolyltransferase (Ag85) then catalyzes the transfer of a mycolate from TMM to the cell wall arabinogalactan and to other TMMs to form mAGP and TDM (trehalose dimycolate), respectively.

[Reactions]
Malonyl-CoA + Acyl-carrier protein => Malonyl-[acyl-carrier protein]. Malonyl-CoA + Acyl-carrier protein <=> CoA + Malonyl-[acyl-carrier protein] (R01626, EC 2.3.1.39). Catalysed by [acyl-carrier-protein] S-malonyltransferase: Rpal_3485.
Apo-[acyl-carrier protein] => Acyl-carrier protein. CoA + Apo-[acyl-carrier protein] <=> Adenosine 3',5'-bisphosphate + Acyl-carrier protein (R01625, EC 2.7.8.7). Catalysed by holo-[acyl-carrier protein] synthase: Rpal_2970.

[Other genes on the map]
Rpal_3483: acyl carrier protein [K02078]

[Compounds on the reference map, across all species]
Acetyl-CoA; D-Glucose; Malonyl-CoA; Acyl-carrier protein; alpha,alpha-Trehalose; Malonyl-[acyl-carrier protein]; Long-chain acyl-CoA; Apo-[acyl-carrier protein]; Long-chain acyl-[acyl-carrier protein]; Very-long-chain acyl-CoA; Glucose monomycolate; Very-long-chain alpha-carboxyacyl-CoA; Long-chain 3-oxoacyl-[acyl-carrier protein]; Long-chain (3R)-3-hydroxyacyl-[acyl-carrier protein]; Long-chain trans-2-enoyl-[acyl-carrier protein]; Very-long-chain acyl-[acyl-carrier protein]; Very-long-chain 3-oxoacyl-[acyl-carrier protein]; Very-long-chain (3R)-3-hydroxyacyl-[acyl-carrier protein]; Very-long-chain trans-2-enoyl-[acyl-carrier protein]; Ultra-long-chain mono-unsaturated acyl-[acyl-carrier protein]; Ultra-long-chain mono-unsaturated 3-oxo-fatty acyl-[acyl-carrier protein]; Ultra-long-chain mono-unsaturated (3R)-3-hydroxyacyl-[acyl-carrier protein]; Ultra-long-chain mono-unsaturated trans-2-enoyl-[acyl-carrier protein]; Ultra-long-chain di-unsaturated acyl-[acyl-carrier protein]; Ultra-long-chain di-unsaturated 3-oxo-fatty acyl-[acyl-carrier protein]; Ultra-long-chain di-unsaturated (3R)-3-hydroxyacyl-[acyl-carrier protein]; Ultra-long-chain di-unsaturated trans-2-enoyl-[acyl-carrier protein]; Meromycolic acid; Meromycoloyl-[acp Pks13]; Trehalose mycolic-beta-ketoester; Trehalose monomycolate; Trehalose dimycolate; Mycolic acid; mAGP

[Related pathways]
Fatty acid biosynthesis; Starch and sucrose metabolism
